Lreu_ra_me (Lactobacillus_reuteri_MM41A_GEM): gluconeogenesis III
Organism: Limosilactobacillus reuteri
8 reactions and 11 genes.

- 2-phospho-D-glycerate ⇌ 3-phospho-D-glycerate in the unknownCompartment1. 2,3-bisphosphoglycerate-dependent phosphoglycerate mutase, encoded by MBLCLPDI_00152 or MBLCLPDI_00318.
- ATP + 3-phospho-D-glycerate ⇌ ADP + 3-phospho-D-glyceroyl-phosphate in the unknownCompartment1. phosphoglycerate kinase;3-phosphoglycerate kinase, encoded by MBLCLPDI_00427.
- D-glyceraldehyde 3-phosphate + NAD+ + phosphate ⇌ 3-phospho-D-glyceroyl-phosphate + NADH + H+ in the unknownCompartment1. glyceraldehyde-3-phosphate dehydrogenase;NAD-dependent glyceraldehyde-3-phosphate dehydrogenase;NAD+-dependent glyceraldehyde-3-phosphate dehydrogenase;glyceraldehyde 3-phosphate dehydrogenase, encoded by MBLCLPDI_00426.
- beta-D-fructose 1,6-bisphosphate ⇌ glycerone phosphate + D-glyceraldehyde 3-phosphate in the unknownCompartment1. fructose-bisphosphate aldolase;fructose-1,6-bisphosphate aldolase;D-fructose-1,6-bisphosphate D-glyceraldehyde-3-phosphate-lyase (glycerone-phosphate-forming);fructose bisphosphate aldolase;D-fructose 1,6-bisphosphate aldolase, encoded by MBLCLPDI_00256.
- D-glyceraldehyde 3-phosphate ⇌ glycerone phosphate in the unknownCompartment1. triose phosphate isomerase;D-glyceraldehyde-3-phosphate aldose-ketose-isomerase;triosephosphate isomerase;triose-phosphate isomerase, encoded by MBLCLPDI_00185 or MBLCLPDI_00255 or MBLCLPDI_00428.
- 2-phospho-D-glycerate ⇌ phosphoenolpyruvate + H2O in the unknownCompartment1. enolase;phosphoglycerate enolase;phosphopyruvate hydratase, encoded by MBLCLPDI_00429.
- ATP + hydrogencarbonate + pyruvate → ADP + oxaloacetate + H+ + phosphate in the unknownCompartment1. pyruvate carboxylase, encoded by MBLCLPDI_01080.
- D-glucose-6-phosphate ⇌ beta-D-fructofuranose 6-phosphate in the unknownCompartment1. phosphohexose isomerase;phosphoglucose isomerase;glucose-6-phosphate isomerase;Glucose-6-phosphate isomerase;glucose 6-phosphate isomerase, encoded by MBLCLPDI_00462.